Pathway: 2-Oxocarboxylic acid metabolism - Pandoraea pnomenusa DSM 16536
KEGG pathway ppnm01210
Organism: Pandoraea pnomenusa DSM 16536 (Prokaryotes > Bacteria > Betaproteobacteria > Pandoraea)
Genes are placed on KEGG's reference pathway by orthology. The organism may not use every step.
Class: Pathway map

2-Oxocarboxylic acids, also called 2-oxo acids and alpha-keto acids, are the most elementary set of metabolites that includes pyruvate (2-oxopropanoate), 2-oxobutanoate, oxaloacetate (2-oxosuccinate) and 2-oxoglutarate. This diagram illustrates the architecture of chain extension and modification reaction modules for 2-oxocarboxylic acids. The chain extension module RM001 is a tricarboxylic pathway where acetyl-CoA derived carbon is used to extend the chain length by one. The chain modification modules RM002 (including RM032) and RM033, together with a reductive amination step (RC00006 or RC00036), generate basic and branched-chain amino acids, respectively. The modification module RM030 is used in the biosynthesis of glucosinolates, a class of plant secondary metabolites, for conversion to oxime followed by addition of thio-glucose moiety. Furthermore, the chain extension from 2-oxoadipate to 2-oxosuberate is followed by coenzyme B biosynthesis in methonogenic archaea.

## Valine/isoleucine biosynthesis, pyruvate => valine / 2-oxobutanoate => isoleucine (module M00019, complete in this genome)
1. Pyruvate => (S)-2-Acetolactate. (S)-2-Acetolactate + CO2 <=> 2 Pyruvate (R00226, EC 2.2.1.6). Catalysed by acetolactate synthase I/II/III large subunit: LV28_03275, LV28_04625, LV28_20510, LV28_21655; acetolactate synthase I/III small subunit: LV28_04620.
2. (S)-2-Acetolactate <=> 3-Hydroxy-3-methyl-2-oxobutanoic acid (R05071, EC 1.1.1.86). Catalysed by ketol-acid reductoisomerase: LV28_04615.
3. 3-Hydroxy-3-methyl-2-oxobutanoic acid => (R)-2,3-Dihydroxy-3-methylbutanoate. (R)-2,3-Dihydroxy-3-methylbutanoate + NADP+ <=> 3-Hydroxy-3-methyl-2-oxobutanoic acid + NADPH + H+ (R04440, EC 1.1.1.86). Catalysed by ketol-acid reductoisomerase: LV28_04615.
Alternative to steps 2-3: (S)-2-Acetolactate => (R)-2,3-Dihydroxy-3-methylbutanoate. (R)-2,3-Dihydroxy-3-methylbutanoate + NADP+ <=> (S)-2-Acetolactate + NADPH + H+ (R04439, EC 1.1.1.86). Catalysed by ketol-acid reductoisomerase: LV28_04615.
4. (R)-2,3-Dihydroxy-3-methylbutanoate => 3-Methyl-2-oxobutanoic acid. (R)-2,3-Dihydroxy-3-methylbutanoate <=> 3-Methyl-2-oxobutanoic acid + H2O (R04441, EC 4.2.1.9). Catalysed by dihydroxy-acid dehydratase: LV28_05320, LV28_20770, LV28_20775.
5. 3-Methyl-2-oxobutanoic acid <=> L-Valine. L-Valine + 2-Oxoglutarate <=> 3-Methyl-2-oxobutanoic acid + L-Glutamate (R01214, EC 2.6.1.42). Catalysed by branched-chain amino acid aminotransferase: LV28_17465.
6. New starting compound: 2-Oxobutanoate => (S)-2-Aceto-2-hydroxybutanoate. Pyruvate + 2-Oxobutanoate <=> (S)-2-Aceto-2-hydroxybutanoate + CO2 (R08648, EC 2.2.1.6). Catalysed by acetolactate synthase I/II/III large subunit: LV28_03275, LV28_04625, LV28_20510, LV28_21655; acetolactate synthase I/III small subunit: LV28_04620.
7. (S)-2-Aceto-2-hydroxybutanoate <=> (R)-3-Hydroxy-3-methyl-2-oxopentanoate (R05069, EC 1.1.1.86). Catalysed by ketol-acid reductoisomerase: LV28_04615.
8. (R)-3-Hydroxy-3-methyl-2-oxopentanoate => (R)-2,3-Dihydroxy-3-methylpentanoate. (R)-2,3-Dihydroxy-3-methylpentanoate + NADP+ <=> (R)-3-Hydroxy-3-methyl-2-oxopentanoate + NADPH + H+ (R05068, EC 1.1.1.86). Catalysed by ketol-acid reductoisomerase: LV28_04615.
9. (R)-2,3-Dihydroxy-3-methylpentanoate => (S)-3-Methyl-2-oxopentanoic acid. (R)-2,3-Dihydroxy-3-methylpentanoate <=> (S)-3-Methyl-2-oxopentanoic acid + H2O (R05070, EC 4.2.1.9). Catalysed by dihydroxy-acid dehydratase: LV28_05320, LV28_20770, LV28_20775.
10. (S)-3-Methyl-2-oxopentanoic acid <=> L-Isoleucine. L-Isoleucine + 2-Oxoglutarate <=> (S)-3-Methyl-2-oxopentanoic acid + L-Glutamate (R02199, EC 2.6.1.42). Catalysed by branched-chain amino acid aminotransferase: LV28_17465.

## Citrate cycle, first carbon oxidation, oxaloacetate => 2-oxoglutarate (module M00010, complete in this genome)
1. Oxaloacetate + Acetyl-CoA => Citrate. Citrate + CoA <=> Acetyl-CoA + H2O + Oxaloacetate (R00351, EC 2.3.3.1, 2.3.3.5). Catalysed by citrate synthase: LV28_01780, LV28_21540, gltA (LV28_23910); 2-methylcitrate synthase: LV28_05265.
2. Citrate => Isocitrate. Citrate <=> cis-Aconitate + H2O (R01325, EC 4.2.1.3). Catalysed by aconitate hydratase 2 / 2-methylisocitrate dehydratase: LV28_04935; aconitate hydratase A / 2-methylisocitrate dehydratase: acnA (LV28_23865). Then: Isocitrate <=> cis-Aconitate + H2O (R01900, EC 4.2.1.3). Catalysed by aconitate hydratase 2 / 2-methylisocitrate dehydratase: LV28_04935; aconitate hydratase A / 2-methylisocitrate dehydratase: acnA. Alternatively: Citrate <=> Isocitrate (R01324, EC 4.2.1.3). Catalysed by aconitate hydratase 2 / 2-methylisocitrate dehydratase: LV28_04935; aconitate hydratase A / 2-methylisocitrate dehydratase: acnA.
3. Isocitrate => 2-Oxoglutarate. Isocitrate + NADP+ <=> Oxalosuccinate + NADPH + H+ (R01899, EC 1.1.1.42). Catalysed by isocitrate dehydrogenase: LV28_06315, LV28_08980. Then: Oxalosuccinate <=> 2-Oxoglutarate + CO2 (R00268, EC 1.1.1.42). Catalysed by isocitrate dehydrogenase: LV28_06315, LV28_08980. Alternatively: Isocitrate + NADP+ <=> 2-Oxoglutarate + CO2 + NADPH + H+ (R00267, EC 1.1.1.42). Catalysed by isocitrate dehydrogenase: LV28_06315, LV28_08980.

## Ornithine biosynthesis, glutamate => ornithine (module M00028, complete in this genome)
1. L-Glutamate => N-Acetyl-L-glutamate. Acetyl-CoA + L-Glutamate <=> CoA + N-Acetyl-L-glutamate (R00259, EC 2.3.1.1). Catalysed by glutamate N-acetyltransferase / amino-acid N-acetyltransferase: argJ (LV28_11405); amino-acid N-acetyltransferase: LV28_00465.
2. N-Acetyl-L-glutamate => N-Acetyl-L-glutamate 5-phosphate. ATP + N-Acetyl-L-glutamate <=> ADP + N-Acetyl-L-glutamate 5-phosphate (R02649, EC 2.7.2.8). Catalysed by acetylglutamate kinase: LV28_15495.
3. N-Acetyl-L-glutamate 5-phosphate => N-Acetyl-L-glutamate 5-semialdehyde. N-Acetyl-L-glutamate 5-semialdehyde + Orthophosphate + NADP+ <=> N-Acetyl-L-glutamate 5-phosphate + NADPH + H+ (R03443, EC 1.2.1.38). Catalysed by N-acetyl-gamma-glutamyl-phosphate reductase: LV28_18110, LV28_18435.
4. N-Acetyl-L-glutamate 5-semialdehyde => N-Acetylornithine. N-Acetylornithine + 2-Oxoglutarate <=> N-Acetyl-L-glutamate 5-semialdehyde + L-Glutamate (R02283, EC 2.6.1.11). Catalysed by acetylornithine/N-succinyldiaminopimelate aminotransferase: argD (LV28_08790).
5. N-Acetylornithine => L-Ornithine. N-Acetylornithine + H2O <=> Acetate + L-Ornithine (R00669, EC 3.5.1.16). Catalysed by acetylornithine deacetylase: LV28_03800, LV28_04930. Alternatively: N-Acetylornithine + L-Glutamate <=> L-Ornithine + N-Acetyl-L-glutamate (R02282, EC 2.3.1.35). Catalysed by glutamate N-acetyltransferase / amino-acid N-acetyltransferase: argJ.

## Leucine biosynthesis, 2-oxoisovalerate => 2-oxoisocaproate (module M00432, complete in this genome)
1. 3-Methyl-2-oxobutanoic acid + Acetyl-CoA => alpha-Isopropylmalate. alpha-Isopropylmalate + CoA <=> Acetyl-CoA + 3-Methyl-2-oxobutanoic acid + H2O (R01213, EC 2.3.3.13). Catalysed by 2-isopropylmalate synthase: LV28_04595, LV28_17775.
2. alpha-Isopropylmalate => (2R,3S)-3-Isopropylmalate. alpha-Isopropylmalate <=> 2-Isopropylmaleate + H2O (R03968, EC 4.2.1.33). Catalysed by 3-isopropylmalate/(R)-2-methylmalate dehydratase large subunit: LV28_05770, LV28_06615, LV28_23915; 3-isopropylmalate/(R)-2-methylmalate dehydratase small subunit: LV28_05765, LV28_23925. Then: (2R,3S)-3-Isopropylmalate <=> 2-Isopropylmaleate + H2O (R04001, EC 4.2.1.33). Catalysed by 3-isopropylmalate/(R)-2-methylmalate dehydratase large subunit: LV28_05770, LV28_06615, LV28_23915; 3-isopropylmalate/(R)-2-methylmalate dehydratase small subunit: LV28_05765, LV28_23925.
3. (2R,3S)-3-Isopropylmalate => 4-Methyl-2-oxopentanoate. (2R,3S)-3-Isopropylmalate + NAD+ <=> (2S)-2-Isopropyl-3-oxosuccinate + NADH + H+ (R04426, EC 1.1.1.85). Catalysed by 3-isopropylmalate dehydrogenase: LV28_23930. Then: 4-Methyl-2-oxopentanoate + CO2 <=> (2S)-2-Isopropyl-3-oxosuccinate (R01652). Non-enzymatic.

## Isoleucine biosynthesis, pyruvate => 2-oxobutanoate (module M00535, partly present)
1. Pyruvate => (R)-2-Methylmalate. Reaction R07399. No gene is listed for this step.
2. (R)-2-Methylmalate => 2-Methylmaleate. (R)-2-Methylmalate <=> 2-Methylmaleate + H2O (R03896, EC 4.2.1.35). Catalysed by 3-isopropylmalate/(R)-2-methylmalate dehydratase large subunit: LV28_05770, LV28_06615, LV28_23915; 3-isopropylmalate/(R)-2-methylmalate dehydratase small subunit: LV28_05765, LV28_23925.
3. 2-Methylmaleate => D-erythro-3-Methylmalate. 2-Methylmaleate + H2O <=> D-erythro-3-Methylmalate (R03898, EC 4.2.1.35). Catalysed by 3-isopropylmalate/(R)-2-methylmalate dehydratase large subunit: LV28_05770, LV28_06615, LV28_23915; 3-isopropylmalate/(R)-2-methylmalate dehydratase small subunit: LV28_05765, LV28_23925.
4. D-erythro-3-Methylmalate => 2-Oxobutanoate. 2-Oxobutanoate + CO2 + NADH + H+ <=> D-erythro-3-Methylmalate + NAD+ (R00994, EC 1.1.1.85). Catalysed by 3-isopropylmalate dehydrogenase: LV28_23930.

## Further reactions
L-Aspartate => 4-Phospho-L-aspartate. ATP + L-Aspartate <=> ADP + 4-Phospho-L-aspartate (R00480, EC 2.7.2.4). Catalysed by aspartate kinase: LV28_24090.
4-Phospho-L-aspartate => L-Aspartate 4-semialdehyde. L-Aspartate 4-semialdehyde + Orthophosphate + NADP+ <=> 4-Phospho-L-aspartate + NADPH + H+ (R02291, EC 1.2.1.11). Catalysed by aspartate-semialdehyde dehydrogenase: LV28_23935.
2-Oxoglutarate <=> L-Glutamate. L-Alanine + 2-Oxoglutarate <=> Pyruvate + L-Glutamate (R00258, EC 2.6.1.2). Catalysed by alanine-synthesizing transaminase: LV28_00740.
2-Oxoglutarate => Succinyl-CoA. 2-Oxoglutarate + CoA + NAD+ <=> Succinyl-CoA + CO2 + NADH + H+ (R08549, EC 1.2.1.105). Catalysed by 2-oxoglutarate dehydrogenase E1 component: sucA (LV28_04085); dihydrolipoyl dehydrogenase: LV28_04075, LV28_24425; 2-oxoglutarate dehydrogenase E2 component (dihydrolipoamide succinyltransferase): LV28_04080.
2-Oxoadipate => Glutaryl-CoA. 2-Oxoadipate + CoA + NAD+ <=> Glutaryl-CoA + CO2 + NADH + H+ (R01933, EC 1.2.1.-). Catalysed by dihydrolipoyl dehydrogenase: LV28_04075, LV28_24425; 2-oxoglutarate dehydrogenase E2 component (dihydrolipoamide succinyltransferase): LV28_04080.
2-Oxoadipate <=> L-2-Aminoadipate. L-2-Aminoadipate + 2-Oxoglutarate <=> 2-Oxoadipate + L-Glutamate (R01939, EC 2.6.1.39). Catalysed by 2-aminoadipate transaminase: LV28_17440, LV28_23220.
Pyruvate => Acetyl-CoA. Pyruvate + CoA + NAD+ <=> Acetyl-CoA + CO2 + NADH + H+ (R00209, EC 1.2.1.104). Catalysed by pyruvate dehydrogenase E1 component: aceE (LV28_10350), aceE (LV28_24410); dihydrolipoyl dehydrogenase: LV28_04075, LV28_24425; pyruvate dehydrogenase E2 component (dihydrolipoyllysine-residue acetyltransferase): LV28_24415.
3-Methyl-2-oxobutanoic acid => 2-Methylpropanoyl-CoA. 3-Methyl-2-oxobutanoic acid + CoA + NAD+ <=> 2-Methylpropanoyl-CoA + CO2 + NADH + H+ (R01210, EC 1.2.1.25). Catalysed by dihydrolipoyl dehydrogenase: LV28_04075, LV28_24425.
2-Oxobutanoate <=> (S)-2-Aminobutanoate. (S)-2-Aminobutanoate + 2-Oxoglutarate <=> 2-Oxobutanoate + L-Glutamate (R10991, EC 2.6.1.42). Catalysed by branched-chain amino acid aminotransferase: LV28_17465.
(S)-3-Methyl-2-oxopentanoic acid => (S)-2-Methylbutanoyl-CoA. (S)-3-Methyl-2-oxopentanoic acid + CoA + NAD+ <=> (S)-2-Methylbutanoyl-CoA + CO2 + NADH + H+ (R03171, EC 1.2.1.25). Catalysed by dihydrolipoyl dehydrogenase: LV28_04075, LV28_24425.
alpha-Isopropylmalate => (2R,3S)-3-Isopropylmalate. (2R,3S)-3-Isopropylmalate <=> alpha-Isopropylmalate (R10170, EC 4.2.1.33). Catalysed by 3-isopropylmalate/(R)-2-methylmalate dehydratase large subunit: LV28_05770, LV28_06615, LV28_23915; 3-isopropylmalate/(R)-2-methylmalate dehydratase small subunit: LV28_05765, LV28_23925.
(2R,3S)-3-Isopropylmalate => 4-Methyl-2-oxopentanoate. (2R,3S)-3-Isopropylmalate + NAD+ <=> 4-Methyl-2-oxopentanoate + CO2 + NADH + H+ (R10052, EC 1.1.1.85). Catalysed by 3-isopropylmalate dehydrogenase: LV28_23930.
4-Methyl-2-oxopentanoate <=> L-Leucine. L-Leucine + 2-Oxoglutarate <=> 4-Methyl-2-oxopentanoate + L-Glutamate (R01090, EC 2.6.1.42). Catalysed by branched-chain amino acid aminotransferase: LV28_17465.
4-Methyl-2-oxopentanoate => 3-Methylbutanoyl-CoA. 4-Methyl-2-oxopentanoate + CoA + NAD+ <=> 3-Methylbutanoyl-CoA + CO2 + NADH + H+ (R01651, EC 1.2.1.25). Catalysed by dihydrolipoyl dehydrogenase: LV28_04075, LV28_24425.
L-Alanine <=> Pyruvate. L-Alanine + Glyoxylate <=> Pyruvate + Glycine (R00369, EC 2.6.1.44, 2.6.1.-). Catalysed by alanine-glyoxylate transaminase / serine-glyoxylate transaminase / serine-pyruvate transaminase: LV28_07160; 2-aminoadipate transaminase: LV28_17440, LV28_23220.
2-(2'-Methylthio)ethylmalic acid <=> 3-(2'-Methylthio)ethylmalic acid (R08620, EC 4.2.1.170). Catalysed by 3-isopropylmalate/(R)-2-methylmalate dehydratase large subunit: LV28_05770, LV28_06615, LV28_23915.
Links 2-Oxo-5-methylthiopentanoic acid and Homomethionine. 2-Oxo-5-methylthiopentanoic acid + L-Amino acid <=> Homomethionine + 2-Oxo acid (R08622, EC 2.6.1.-). Catalysed by branched-chain amino acid aminotransferase: LV28_17465.
2-(3'-Methylthio)propylmalic acid <=> 3-(3'-Methylthio)propylmalic acid (R08624, EC 4.2.1.170). Catalysed by 3-isopropylmalate/(R)-2-methylmalate dehydratase large subunit: LV28_05770, LV28_06615, LV28_23915.
Links 2-Oxo-6-methylthiohexanoic acid and Dihomomethionine. 2-Oxo-6-methylthiohexanoic acid + L-Amino acid <=> Dihomomethionine + 2-Oxo acid (R08626, EC 2.6.1.-). Catalysed by branched-chain amino acid aminotransferase: LV28_17465.
2-(4'-Methylthio)butylmalic acid <=> 3-(4'-Methylthio)butylmalic acid (R08628, EC 4.2.1.170). Catalysed by 3-isopropylmalate/(R)-2-methylmalate dehydratase large subunit: LV28_05770, LV28_06615, LV28_23915.
2-(5'-Methylthio)pentylmalic acid <=> 3-(5'-Methylthio)pentylmalic acid (R08634, EC 4.2.1.170). Catalysed by 3-isopropylmalate/(R)-2-methylmalate dehydratase large subunit: LV28_05770, LV28_06615, LV28_23915.
2-(6'-Methylthio)hexylmalic acid <=> 3-(6'-Methylthio)hexylmalic acid (R08641, EC 4.2.1.170). Catalysed by 3-isopropylmalate/(R)-2-methylmalate dehydratase large subunit: LV28_05770, LV28_06615, LV28_23915.
2-(7'-Methylthio)heptylmalic acid <=> 3-(7'-Methylthio)heptylmalic acid (R08645, EC 4.2.1.170). Catalysed by 3-isopropylmalate/(R)-2-methylmalate dehydratase large subunit: LV28_05770, LV28_06615, LV28_23915.

## Modules complete in this genome
Valine/isoleucine biosynthesis, pyruvate => valine / 2-oxobutanoate => isoleucine (M00019)
Ornithine biosynthesis, glutamate => ornithine (M00028)
Citrate cycle, first carbon oxidation, oxaloacetate => 2-oxoglutarate (M00010)
Citrate cycle, second carbon oxidation, 2-oxoglutarate => oxaloacetate (M00011)
Leucine biosynthesis, 2-oxoisovalerate => 2-oxoisocaproate (M00432)
Pyruvate oxidation, pyruvate => acetyl-CoA (M00307)
